AGORA2 Campylobacter coli 1909: Peptide metabolism
Organism: Campylobacter coli 1909
18 reactions and 3 genes.

1. Hydrolysis of L-alanyl-L-aspartate, EC 3.4.11.23
   L-alanyl-L-aspartate + H2O ⇌ L-alanine + L-aspartate  (cytosol)
   Genes: CCO55_RS08880 or CCO55_RS00210 or CCO55_RS00285

2. Hydrolysis of L-alanyl-L-glutamine, EC 3.4.11.23
   L-alanyl-L-glutamine + H2O ⇌ L-alanine + L-glutamine  (cytosol)
   Genes: CCO55_RS08880 or CCO55_RS00210 or CCO55_RS00285

3. Hydrolysis of L-alanyl-L-glutamate, EC 3.4.11.23
   L-alanyl-L-glutamate + H2O ⇌ L-alanine + L-glutamate  (cytosol)
   Genes: CCO55_RS08880 or CCO55_RS00210 or CCO55_RS00285

4. Hydrolysis of L-alanylglycine, EC 3.4.11.23
   L-alanylglycine + H2O ⇌ L-alanine + Glycine  (cytosol)
   Genes: CCO55_RS08880 or CCO55_RS00210 or CCO55_RS00285

5. Hydrolysis of L-alanyl-L-histidine, EC 3.4.11.23
   L-alanyl-L-histidine + H2O ⇌ L-alanine + L-histidine  (cytosol)
   Genes: CCO55_RS08880 or CCO55_RS00210 or CCO55_RS00285

6. Hydrolysis of L-alanyl-L-leucine, EC 3.4.11.23
   L-alanyl-L-leucine + H2O ⇌ L-alanine + L-leucine  (cytosol)
   Genes: CCO55_RS08880 or CCO55_RS00210 or CCO55_RS00285

7. Hydrolysis of L-alanyl-L-threonine, EC 3.4.11.23
   L-alanyl-L-threonine + H2O ⇌ L-alanine + L-threonine  (cytosol)
   Genes: CCO55_RS08880 or CCO55_RS00210 or CCO55_RS00285

8. Hydrolysis of L-methionyl-L-alanine, EC 3.4.11.23
   H2O + L-methionyl-L-alanine ⇌ L-alanine + L-methionine  (cytosol)
   Genes: CCO55_RS08880 or CCO55_RS00210 or CCO55_RS00285

9. Hydrolysis of Glycyl-L-methionine, EC 3.4.11.23
   Glycyl-L-methionine + H2O ⇌ Glycine + L-methionine  (cytosol)
   Genes: CCO55_RS08880 or CCO55_RS00210 or CCO55_RS00285

10. Hydrolysis of Glycyl-L-asparagine, EC 3.4.11.23
   Glycyl-L-asparagine + H2O ⇌ L-asparagine + Glycine  (cytosol)
   Genes: CCO55_RS08880 or CCO55_RS00210 or CCO55_RS00285

11. Hydrolysis of Glycyl-L-aspartate, EC 3.4.11.23
   Glycyl-L-aspartate + H2O ⇌ L-aspartate + Glycine  (cytosol)
   Genes: CCO55_RS08880 or CCO55_RS00210 or CCO55_RS00285

12. Hydrolysis of Glycyl-L-glutamine, EC 3.4.11.23
   Glycyl-L-glutamine + H2O ⇌ L-glutamine + Glycine  (cytosol)
   Genes: CCO55_RS08880 or CCO55_RS00210 or CCO55_RS00285

13. Hydrolysis of Glycyl-L-glutamate, EC 3.4.11.23
   Glycyl-L-glutamate + H2O ⇌ L-glutamate + Glycine  (cytosol)
   Genes: CCO55_RS08880 or CCO55_RS00210 or CCO55_RS00285

14. Hydrolysis of Glycylleucine, EC 3.4.11.2
   Glycylleucine + H2O ⇌ Glycine + L-leucine  (cytosol)
   Genes: CCO55_RS08880 or CCO55_RS00210 or CCO55_RS00285

15. Hydrolysis of Glycylphenylalanine, EC 3.4.11.2
   Glycylphenylalanine + H2O ⇌ Glycine + L-phenylalanine  (cytosol)
   Genes: CCO55_RS08880 or CCO55_RS00210 or CCO55_RS00285

16. Hydrolysis of Prolylglycine, EC 3.4.13.18
   Glycylproline + H2O ⇌ Glycine + L-proline  (cytosol)
   Genes: CCO55_RS08880 or CCO55_RS00210 or CCO55_RS00285

17. Hydrolysis of Glycyl-L-tyrosine, EC 3.4.11.23
   Glycyl-L-tyrosine + H2O ⇌ Glycine + L-tyrosine  (cytosol)
   Genes: CCO55_RS08880 or CCO55_RS00210 or CCO55_RS00285

18. Gly-Cys aminopeptidase
   Gly-Cys + H2O → L-cysteine + Glycine  (cytosol)
   Genes: CCO55_RS08880 or CCO55_RS00210 or CCO55_RS00285

Genes: CCO55_RS08880, CCO55_RS00210, CCO55_RS00285